One subsystem of faecalibacterium_taiwanense (brovolia/bacmodel), a genome-scale metabolic model of Faecalibacterium taiwanense: 8 reactions and 4 genes.

1. D-Galacturonate aldose-ketose-isomerase, EC 5.3.1.12
   D-Galacturonate <=> D-Tagaturonate  (cytosol)
   Genes: scaffold5_size311984_279 or scaffold8_size144476_24

2. D-Galacturonate aldose-ketose-isomerase, EC 5.3.1.12
   galacturonate <=> D-Tagaturonate  (cytosol)
   Genes: scaffold5_size311984_279 or scaffold8_size144476_24

3. beta-D-glucuronoside glucuronosohydrolase, EC 3.2.1.31
   H2O + Luteolin 7-O-[beta-D-glucuronosyl-(1->2)-beta-D-glucuronide]-4'-O-beta-D- glucuronide => Glucuronate + Luteolin 7-O-beta-D-diglucuronide  (cytosol)
   Genes: scaffold2_size492260_25 or scaffold5_size311984_178

4. D-glucuronate aldose-ketose-isomerase, EC 5.3.1.12
   Glucuronate <=> D-Fructuronate  (cytosol)
   Genes: scaffold5_size311984_279 or scaffold8_size144476_24

5. D-glucuronate aldose-ketose-isomerase, EC 5.3.1.12
   beta-D-Glucuronic acid <=> D-Fructuronate  (cytosol)
   Genes: scaffold5_size311984_279 or scaffold8_size144476_24

6. SN38 glucuronide glucuronosohydrolase, EC 3.2.1.31
   H2O + SN-38G => Glucuronate + SN-38  (cytosol)
   Genes: scaffold2_size492260_25 or scaffold5_size311984_178

7. beta-D-glucuronoside glucuronosohydrolase, EC 3.2.1.31
   H2O + Luteolin 7-O-[beta-D-glucuronosyl-(1->2)-beta-D-glucuronide]-4'-O-beta-D- glucuronide => Luteolin 7-O-beta-D-diglucuronide + beta-D-Glucuronic acid  (cytosol)
   Genes: scaffold2_size492260_25 or scaffold5_size311984_178

8. SN38 glucuronide glucuronosohydrolase, EC 3.2.1.31
   H2O + SN-38G => SN-38 + beta-D-Glucuronic acid  (cytosol)
   Genes: scaffold2_size492260_25 or scaffold5_size311984_178

Subsystem: beta-D-glucuronide and D-glucuronate degradation